One subsystem of 571.706 (emmamglass/ProbioticsAndWomensHealth), a genome-scale metabolic model of Klebsiella oxytoca: 4 reactions and 13 genes.
The model file names no subsystems; reactions are grouped by the subsystem or pathway that their identifiers have in BiGG, VMH, KEGG or MetaCyc, so a group may be only a fragment of its pathway.
Gene identifiers with a prefix, such as lrs:PX52LOC_03356, appear to be sequence matches in KEGG and can belong to other species.

1. R06099, EC 3.2.1.23
   LacCer + H2O <=> alpha-D-Galactose + Glucocerebroside  (cytosol)
   Genes: lrs:PX52LOC_03356 or grc:GI584_08315 or vbh:CMV30_06060 or kpnk:BN49_2708 or kll:BJF97_15605 or fpal:HYN49_04050 or vbh:CMV30_05015

2. D-Glucosyl-N-acylsphingosine glucohydrolase, EC 3.2.1.45
   H2O + Glucocerebroside <=> Ceramide + ALPHA-D-GLUCOSE  (cytosol)
   Genes: vsp:VS_II1384

3. Sulfatide sulfohydrolase, EC 3.1.6.1, 3.1.6.8
   Sulfatide + H2O <=> Cerebroside + Sulfate + H+  (cytosol)
   Genes: pcay:FRD00_07775 or vir:X953_15095 or bfa:Bfae_28180

4. Digalactosylceramide galactohydrolase, EC 3.2.1.22
   Digalactosylceramide + H2O <=> beta D-Galactose + Cerebroside  (cytosol)
   Genes: kom:HR38_05590 or pcv:BCS7_21240

Subsystem: Sphingolipid metabolism